One subsystem of 831.0 (lanl/friendlyNets), a genome-scale metabolic model of Butyrivibrio fibrisolvens: 20 reactions and 22 genes.
The model file names no subsystems; reactions are grouped by the subsystem or pathway that their identifiers have in BiGG, VMH, KEGG or MetaCyc, so a group may be only a fragment of its pathway.

- ATP + L-Aspartate <=> 4-Phospho-L-aspartate + ADP in the cytosol. ATP:L-aspartate 4-phosphotransferase (EC 2.7.2.4), encoded by WP_110072753.1.
- NADPH + H+ + 4-Phospho-L-aspartate => NADP + Phosphate + L-Aspartate4-semialdehyde in the cytosol. L-Aspartate-4-semialdehyde:NADP+ oxidoreductase (phosphorylating) (EC 1.2.1.11), encoded by WP_022752906.1.
- L-Homoserine + NAD <=> NADH + H+ + L-Aspartate4-semialdehyde in the cytosol. L-Homoserine:NAD+ oxidoreductase (EC 1.1.1.3), encoded by WP_110072752.1.
- NADP + L-Homoserine <=> NADPH + H+ + L-Aspartate4-semialdehyde in the cytosol. L-Homoserine:NADP+ oxidoreductase (EC 1.1.1.3), encoded by WP_110072752.1.
- Glycerate + ATP => 3-Phosphoglycerate + ADP + H+ in the cytosol. ATP:(R)-glycerate 3-phosphotransferase (EC 2.7.1.31), encoded by WP_110073140.1 or WP_110072627.1.
- NAD + 3-Phosphoglycerate <=> 3-Phosphonooxypyruvate + NADH + H+ in the cytosol. 3-Phospho-D-glycerate:NAD+ 2-oxidoreductase (EC 1.1.1.95), encoded by WP_110073741.1 or WP_022756150.1 or WP_110072848.1.
- 2-Oxoglutarate + phosphoserine <=> L-Glutamate + 3-Phosphonooxypyruvate in the cytosol. 3-Phosphoserine:2-oxoglutarate aminotransferase (EC 2.6.1.52), encoded by WP_022758900.1.
- ATP + L-Homoserine => O-Phospho-L-homoserine + ADP + H+ in the cytosol. ATP:L-homoserine O-phosphotransferase (EC 2.7.1.39), encoded by WP_022756775.1.
- H2O + O-Phospho-L-homoserine => Phosphate + L-Threonine in the cytosol. O-phospho-L-homoserine phosphate-lyase (adding water;L-threonine-forming) (EC 4.2.3.1, 4.2.99.2), encoded by WP_110073106.1.
- L-Threonine => 2-Oxobutyrate + NH3 in the cytosol. L-threonine ammonia-lyase (2-oxobutanoate-forming) (EC 4.3.1.19), encoded by WP_022754448.1.
- L-Threonine <=> Glycine + Acetaldehyde in the cytosol. L-threonine acetaldehyde-lyase (glycine-forming) (EC 4.1.2.5), encoded by WP_027207265.1.
- H2O + Glycine + 5-10-Methylenetetrahydrofolate <=> Tetrahydrofolate + L-Serine in the cytosol. 5,10-Methylenetetrahydrofolate:glycine hydroxymethyltransferase (EC 2.1.2.1), encoded by WP_110072946.1.
- L-Serine => NH3 + Pyruvate in the cytosol. L-serine ammonia-lyase (EC 4.2.1.13, 4.3.1.17, 4.3.1.19), encoded by WP_022754448.1 or (WP_027203942.1 and WP_022753066.1).
- L-Serine + Indoleglycerol phosphate => H2O + L-Tryptophan + Glyceraldehyde3-phosphate in the cytosol. L-serine hydro-lyase [adding 1-C-(indol-3-yl)glycerol 3-phosphate; L-tryptophan and glyceraldehyde-3-phosphate-forming] (EC 4.2.1.20), encoded by WP_092045914.1 and WP_027205145.1.
- L-Serine + Homocysteine <=> (2R)-2-azaniumyl-4-{[(2R)-2-azaniumyl-2-carboxylatoethyl]sulfanyl}butanoate + H2O in the cytosol. L-serine hydro-lyase (adding homocysteine; L-cystathionine-forming) (EC 4.2.1.22), encoded by WP_027208039.1.
- L-Allothreonine <=> Glycine + Acetaldehyde in the cytosol. L-Allothreonine acetaldehyde-lyase (EC 4.1.2.48, 4.1.2.49, 4.1.2.5), encoded by WP_027207265.1.
- Glycine + H+ + Succinyl-CoA => CoA + CO2 + 5-Aminolevulinate in the cytosol. Succinyl-CoA:glycine C-succinyl-transferase(decarboxylating) (EC 2.3.1.37), no gene assigned.
- phosphoserine + H2O => Phosphate + L-Serine in the cytosol. O-phospho-L-serine phosphohydrolase (EC 3.1.3.3), encoded by WP_022756775.1.
- H2O + Cystathionine => NH3 + L-Cysteine + 2-Oxobutyrate in the cytosol. L-cystathionine cysteine-lyase (deaminating; 2-oxobutanoate-forming) (EC 4.4.1.1), encoded by WP_034485924.1.
- NAD + Choline <=> Betaine aldehyde + NADH + H+ in the cytosol. choline dehydrogenase (EC 1.1.1.1), encoded by WP_110074211.1 or WP_110073640.1.

Subsystem: Glycine, serine and threonine metabolism